Sulfur cycle - Pseudarthrobacter sp. L1SW
KEGG pathway psls01320
Organism: Pseudarthrobacter sp. L1SW (Prokaryotes > Bacteria > Actinomycetota > Pseudarthrobacter)
Projected from a reference pathway through KEGG orthologs, so not all of it need apply to this organism.
Only part of this genome's gene assignments is listed here.
Class: Pathway map

Assimilatory sulfate reduction, sulfate => H2S (module M00176, partly present)
(1) Sulfate => Adenylyl sulfate. ATP + Sulfate <=> Diphosphate + Adenylyl sulfate (R00529, EC 2.7.7.4). Catalysed by sulfate adenylyltransferase subunit 1: KTR40_14005; sulfate adenylyltransferase subunit 2: cysD (KTR40_14010).
(2) Adenylyl sulfate => 3'-Phosphoadenylyl sulfate. Reaction R00509.
(3) 3'-Phosphoadenylyl sulfate => Sulfite. Thioredoxin + 3'-Phosphoadenylyl sulfate <=> Thioredoxin disulfide + Sulfite + Adenosine 3',5'-bisphosphate (R02021, EC 1.8.4.8). Catalysed by phosphoadenosine phosphosulfate reductase: KTR40_14015.
(4) Sulfite => Hydrogen sulfide. Hydrogen sulfide + 6 Oxidized ferredoxin + 3 H2O <=> Sulfite + 6 Reduced ferredoxin + 6 H+ (R00859, EC 1.8.7.1). Catalysed by sulfite reductase (ferredoxin): KTR40_14020.

Further reactions
  Hydrogen sulfide => L-Cysteine. O-Acetyl-L-serine + Hydrogen sulfide <=> L-Cysteine + Acetate (R00897, EC 2.5.1.47). Catalysed by cysteine synthase: cysK (KTR40_10950).

Modules complete in this genome
  Cysteine biosynthesis, serine => cysteine (M00021)
